A KEGG organism pathway
Organism: Streptococcus gwangjuensis (Prokaryotes > Bacteria > Bacilli > Streptococcus)
Projected from a reference pathway through KEGG orthologs, so not all of it need apply to this organism.

Reaction sequence 1:
(1) alpha-D-Glucose => alpha-D-Glucose 6-phosphate. ATP + alpha-D-Glucose <=> ADP + alpha-D-Glucose 6-phosphate (R01786, EC 2.7.1.2). Catalysed by glucokinase: D7D53_05565.
(2) alpha-D-Glucose 6-phosphate <=> D-Fructose 6-phosphate (R13199, EC 5.3.1.9). Catalysed by glucose-6-phosphate isomerase: D7D53_08045.
(3) D-Fructose 6-phosphate => D-Fructose 1,6-bisphosphate. ATP + D-Fructose 6-phosphate <=> ADP + D-Fructose 1,6-bisphosphate (R00756, EC 2.7.1.11). Catalysed by 6-phosphofructokinase 1: pfkA (D7D53_03500).
(4) D-Fructose 1,6-bisphosphate <=> Glycerone phosphate + D-Glyceraldehyde 3-phosphate (R01068, EC 4.1.2.13). Catalysed by fructose-bisphosphate aldolase, class II: D7D53_01655.
(5) Glycerone phosphate <=> D-Glyceraldehyde 3-phosphate. D-Glyceraldehyde 3-phosphate <=> Glycerone phosphate (R01015, EC 5.3.1.1). Catalysed by triosephosphate isomerase (TIM): D7D53_01530.
(6) D-Glyceraldehyde 3-phosphate <=> 3-Phospho-D-glyceroyl phosphate. D-Glyceraldehyde 3-phosphate + Orthophosphate + NAD+ <=> 3-Phospho-D-glyceroyl phosphate + NADH + H+ (R01061, EC 1.2.1.12). Catalysed by glyceraldehyde 3-phosphate dehydrogenase (phosphorylating): gap (D7D53_08235).
(7) 3-Phospho-D-glyceroyl phosphate <=> 3-Phospho-D-glycerate. ATP + 3-Phospho-D-glycerate <=> ADP + 3-Phospho-D-glyceroyl phosphate (R01512, EC 2.7.2.3). Catalysed by phosphoglycerate kinase: D7D53_07175.
(8) 3-Phospho-D-glycerate <=> 2-Phospho-D-glycerate. 2-Phospho-D-glycerate <=> 3-Phospho-D-glycerate (R01518, EC 5.4.2.11). Catalysed by 2,3-bisphosphoglycerate-dependent phosphoglycerate mutase: D7D53_01675, D7D53_06070.
(9) 2-Phospho-D-glycerate <=> Phosphoenolpyruvate. 2-Phospho-D-glycerate <=> Phosphoenolpyruvate + H2O (R00658, EC 4.2.1.11). Catalysed by enolase 1/2/3: D7D53_03980.
(10) Phosphoenolpyruvate => Pyruvate. ATP + Pyruvate <=> ADP + Phosphoenolpyruvate (R00200, EC 2.7.1.40). Catalysed by pyruvate kinase: pyk (D7D53_03505).

Reaction sequence 2:
(1) beta-D-Glucose 6-phosphate => D-Glucono-1,5-lactone 6-phosphate. beta-D-Glucose 6-phosphate + NADP+ <=> D-Glucono-1,5-lactone 6-phosphate + NADPH + H+ (R02736, EC 1.1.1.363, 1.1.1.49). Catalysed by glucose-6-phosphate 1-dehydrogenase: D7D53_03750. Alternatively: beta-D-Glucose 6-phosphate + NAD+ <=> D-Glucono-1,5-lactone 6-phosphate + NADH + H+ (R10907, EC 1.1.1.363). Catalysed by glucose-6-phosphate 1-dehydrogenase: D7D53_03750.
(2) D-Glucono-1,5-lactone 6-phosphate => 6-Phospho-D-gluconate. D-Glucono-1,5-lactone 6-phosphate + H2O <=> 6-Phospho-D-gluconate (R02035, EC 3.1.1.31). Catalysed by 6-phosphogluconolactonase: D7D53_04815.
(3) 6-Phospho-D-gluconate => D-Ribulose 5-phosphate. 6-Phospho-D-gluconate + NADP+ <=> D-Ribulose 5-phosphate + CO2 + NADPH + H+ (R01528, EC 1.1.1.44). Catalysed by 6-phosphogluconate dehydrogenase: gndA (D7D53_00710). Alternatively: 6-Phospho-D-gluconate + NAD+ <=> D-Ribulose 5-phosphate + CO2 + NADH + H+ (R10221, EC 1.1.1.343). Catalysed by 6-phosphogluconate dehydrogenase: gndA.

Reaction sequence 3:
(1) L-Serine => O-Acetyl-L-serine. L-Serine + Acetyl-CoA <=> O-Acetyl-L-serine + CoA (R00586, EC 2.3.1.30). Catalysed by serine O-acetyltransferase: cysE (D7D53_01175).
(2) O-Acetyl-L-serine + Hydrogen sulfide => L-Cysteine. O-Acetyl-L-serine + Hydrogen sulfide <=> L-Cysteine + Acetate (R00897, EC 2.5.1.47). Catalysed by cysteine synthase: cysK (D7D53_09230).

Reaction sequence 4:
(1) Acetyl-CoA <=> Acetyl phosphate. Acetyl-CoA + Orthophosphate <=> CoA + Acetyl phosphate (R00230, EC 2.3.1.8). Catalysed by phosphate acetyltransferase: pta (D7D53_03870).
(2) Acetyl phosphate <=> Acetate. ATP + Acetate <=> ADP + Acetyl phosphate (R00315, EC 2.7.2.1). Catalysed by acetate kinase: D7D53_08300.

Reaction sequence 5 (genes listed for only part of it):
(1) beta-D-Glucose 6-phosphate => D-Glucono-1,5-lactone 6-phosphate. Reaction R02736 (D7D53_03750), as in step 1 of reaction sequence 2. Alternatively: Reaction R10907 (D7D53_03750), as in step 1 of reaction sequence 2.
(2) D-Glucono-1,5-lactone 6-phosphate => 6-Phospho-D-gluconate. Reaction R02035 (D7D53_04815), as in step 2 of reaction sequence 2.
(3) 6-Phospho-D-gluconate => D-Ribulose 5-phosphate. Reaction R01528 (gndA), as in step 3 of reaction sequence 2. Alternatively: Reaction R10221 (gndA), as in step 3 of reaction sequence 2.
(4) D-Ribulose 5-phosphate <=> D-Xylulose 5-phosphate (R01529, EC 5.1.3.1). Catalysed by ribulose-phosphate 3-epimerase: D7D53_07650.
(5) From the product of step 3: D-Ribulose 5-phosphate <=> D-Ribose 5-phosphate. D-Ribose 5-phosphate <=> D-Ribulose 5-phosphate (R01056, EC 5.3.1.6). Catalysed by ribose 5-phosphate isomerase A: rpiA (D7D53_03275).
(6) D-Ribose 5-phosphate + D-Xylulose 5-phosphate <=> Sedoheptulose 7-phosphate + D-Glyceraldehyde 3-phosphate. Sedoheptulose 7-phosphate + D-Glyceraldehyde 3-phosphate <=> D-Ribose 5-phosphate + D-Xylulose 5-phosphate (R01641, EC 2.2.1.1). Catalysed by transketolase: tkt (D7D53_08275), D7D53_08480, D7D53_08485.
(7) Sedoheptulose 7-phosphate + D-Glyceraldehyde 3-phosphate <=> D-Erythrose 4-phosphate + D-Fructose 6-phosphate. Reaction R08575. No gene is listed for this step.
(8) D-Erythrose 4-phosphate + D-Xylulose 5-phosphate <=> D-Fructose 6-phosphate + D-Glyceraldehyde 3-phosphate. D-Fructose 6-phosphate + D-Glyceraldehyde 3-phosphate <=> D-Erythrose 4-phosphate + D-Xylulose 5-phosphate (R01067, EC 2.2.1.1). Catalysed by transketolase: tkt, D7D53_08480, D7D53_08485.
(9) D-Fructose 6-phosphate <=> alpha-D-Glucose 6-phosphate. Reaction R13199 (D7D53_08045), as in step 2 of reaction sequence 1.
(10) alpha-D-Glucose 6-phosphate <=> beta-D-Glucose 6-phosphate (R02739, EC 5.3.1.9). Catalysed by glucose-6-phosphate isomerase: D7D53_08045.

Further reactions:
- Acetyl-CoA => Malonyl-CoA. ATP + Acetyl-CoA + HCO3- <=> ADP + Orthophosphate + Malonyl-CoA (R00742, EC 6.4.1.2). Catalysed by acetyl-CoA carboxylase, biotin carboxylase subunit: accC (D7D53_00900); acetyl-CoA carboxylase carboxyl transferase subunit alpha: D7D53_00910; acetyl-CoA carboxylase carboxyl transferase subunit beta: D7D53_00905; acetyl-CoA carboxylase biotin carboxyl carrier protein: D7D53_00890.
- Phosphoenolpyruvate => Oxaloacetate. Orthophosphate + Oxaloacetate <=> H2O + Phosphoenolpyruvate + CO2 (R00345, EC 4.1.1.31). Catalysed by phosphoenolpyruvate carboxylase: D7D53_03420.
- D-Erythrose 4-phosphate + Glycerone phosphate => Sedoheptulose 1,7-bisphosphate. Sedoheptulose 1,7-bisphosphate <=> Glycerone phosphate + D-Erythrose 4-phosphate (R01829, EC 4.1.2.13). Catalysed by fructose-bisphosphate aldolase, class II: D7D53_01655.
- Glycine => L-Serine. 5,10-Methylenetetrahydrofolate + Glycine + H2O <=> Tetrahydrofolate + L-Serine (R00945, EC 2.1.2.1). Catalysed by glycine hydroxymethyltransferase: D7D53_04500, D7D53_04545.
- Glycine => Ammonia. Glycine + Tetrahydrofolate + NAD+ <=> 5,10-Methylenetetrahydrofolate + Ammonia + CO2 + NADH + H+ (R01221, EC 1.4.1.27). Catalysed by dihydrolipoyl dehydrogenase: lpdA (D7D53_04180).
- Formate + Tetrahydrofolate => 10-Formyltetrahydrofolate. Tetrahydrofolate + Formate + ATP <=> ADP + Orthophosphate + 10-Formyltetrahydrofolate (R00943, EC 6.3.4.3). Catalysed by formate--tetrahydrofolate ligase: D7D53_03805.
- 10-Formyltetrahydrofolate => 5,10-Methenyltetrahydrofolate. 5,10-Methenyltetrahydrofolate + H2O <=> 10-Formyltetrahydrofolate + H+ (R01655, EC 3.5.4.9). Catalysed by methylenetetrahydrofolate dehydrogenase (NADP+) / methenyltetrahydrofolate cyclohydrolase: D7D53_05825.
- 5,10-Methenyltetrahydrofolate => 5,10-Methylenetetrahydrofolate. 5,10-Methylenetetrahydrofolate + NADP+ <=> 5,10-Methenyltetrahydrofolate + NADPH (R01220, EC 1.5.1.5). Catalysed by methylenetetrahydrofolate dehydrogenase (NADP+) / methenyltetrahydrofolate cyclohydrolase: D7D53_05825.
- 5,10-Methylenetetrahydrofolate => 5-Methyltetrahydrofolate. 5-Methyltetrahydrofolate + NAD+ <=> 5,10-Methylenetetrahydrofolate + NADH + H+ (R07168, EC 1.5.1.54). Catalysed by methylenetetrahydrofolate reductase (NADH): metF (D7D53_01160).
- Dihydrolipoylprotein => Lipoylprotein. Dihydrolipoylprotein + NAD+ <=> Lipoylprotein + NADH + H+ (R03815, EC 1.8.1.4). Catalysed by dihydrolipoyl dehydrogenase: lpdA.
- O-Phospho-L-serine => L-Serine. O-Phospho-L-serine + H2O <=> L-Serine + Orthophosphate (R00582, EC 3.1.3.3). Catalysed by phosphoserine phosphatase: serB (D7D53_03965).
- D-Ribose 5-phosphate <=> 5-Phospho-alpha-D-ribose 1-diphosphate. ATP + D-Ribose 5-phosphate <=> AMP + 5-Phospho-alpha-D-ribose 1-diphosphate (R01049, EC 2.7.6.1). Catalysed by ribose-phosphate pyrophosphokinase: D7D53_03845, D7D53_08925.
- Pyruvate => Acetyl-CoA. Pyruvate + CoA + NAD+ <=> Acetyl-CoA + CO2 + NADH + H+ (R00209, EC 1.2.1.104). Catalysed by pyruvate dehydrogenase E1 component subunit alpha: D7D53_04165; pyruvate dehydrogenase E1 component subunit beta: D7D53_04170; dihydrolipoyl dehydrogenase: lpdA; pyruvate dehydrogenase E2 component (dihydrolipoyllysine-residue acetyltransferase): D7D53_04175.
- 2-Oxoglutarate => Succinyl-CoA. 2-Oxoglutarate + CoA + NAD+ <=> Succinyl-CoA + CO2 + NADH + H+ (R08549, EC 1.2.1.105). Catalysed by dihydrolipoyl dehydrogenase: lpdA.
- alpha-D-Glucose 6-phosphate <=> beta-D-Fructose 6-phosphate (R02740, EC 5.3.1.9). Catalysed by glucose-6-phosphate isomerase: D7D53_08045.
- L-Serine => Ammonia + Pyruvate. L-Serine <=> Pyruvate + Ammonia (R00220, EC 4.3.1.17, 4.3.1.19). Catalysed by L-serine dehydratase: sdaAA (D7D53_09545), sdaAB (D7D53_09550); threonine dehydratase: ilvA (D7D53_00485).

Name of this pathway: Carbon metabolism - Streptococcus gwangjuensis
KEGG pathway sgw01200
Class: Pathway map

Carbon metabolism is the most basic aspect of life. This map presents an overall view of central carbon metabolism, where the number of carbons is shown for each compound denoted by a circle, excluding a cofactor (CoA, CoM, THF, or THMPT) that is replaced by an asterisk. The map contains carbon utilization pathways of glycolysis (map00010), pentose phosphate pathway (map00030), and citrate cycle (map00020), and six known carbon fixation pathways (map00710 and map00720) as well as some pathways of methane metabolism (map00680). The six carbon fixation pathways are: (1) reductive pentose phosphate cycle (Calvin cycle) in plants and cyanobacteria that perform oxygenic photosynthesis, (2) reductive citrate cycle in photosynthetic green sulfur bacteria and some chemolithoautotrophs, (3) 3-hydroxypropionate bi-cycle in photosynthetic green nonsulfur bacteria, two variants of 4-hydroxybutyrate pathways in Crenarchaeota called (4) hydroxypropionate-hydroxybutyrate cycle and (5) dicarboxylate-hydroxybutyrate cycle, and (6) reductive acetyl-CoA pathway in methanogenic bacteria.

Modules complete in this genome:
- Cysteine biosynthesis, serine => cysteine (M00021)
- Glycolysis, core module involving three-carbon compounds (M00002)
- PRPP biosynthesis, ribose-5P => PRPP (M00005)
- Pentose phosphate pathway, oxidative phase, glucose-6P => ribulose-5P (M00006)
- Glycolysis (Embden-Meyerhof pathway), glucose => pyruvate (M00001)
- Phosphate acetyltransferase-acetate kinase pathway, acetyl-CoA => acetate (M00579)
- Pyruvate oxidation, pyruvate => acetyl-CoA (M00307)
